Porphyrin and chlorophyll metabolism in Kangiella koreensis (strain DSM 16069 / KCTC 12182 / SW-125)
Subsystem of Path2Models BMID000000140461, a genome-scale metabolic model of Kangiella koreensis (strain DSM 16069 / KCTC 12182 / SW-125). It holds 29 reactions and 31 genes.
The model assigns no subsystems; reactions are grouped by the KEGG pathway of their KEGG reaction, so a group may be only a fragment of its pathway. Arrows are two-way because the pipeline did not curate directions.

- H2O + heme b + Farnesyl diphosphate ⇌ diphosphate(3-) + ferroheme o in the intracellular. protoheme IX farnesyltransferase (EC 2.5.1.-), encoded by Kkor_2332 or MetaCyc_GHCO_2381_MONOMER. KEGG R07411.
- ferroheme o ⇌ heme a in the intracellular. R07412, encoded by Kkor_2333. KEGG R07412.
- ATP + L-glutamate + tRNA(Glu) ⇌ diphosphate(3-) + AMP + L-glutamyl-tRNA(Glu) in the intracellular. L-glutamate:tRNA(Glu) ligase (AMP-forming) (EC 6.1.1.17, 6.1.1.24), encoded by Kkor_1475 or MetaCyc_GHCO_1506_MONOMER or MetaCyc_GHCO_357_MONOMER. KEGG R05578.
- H(+) + NADPH + L-glutamyl-tRNA(Glu) ⇌ (S)-4-amino-5-oxopentanoic acid zwitterion + NADP(+) + tRNA(Glu) in the intracellular. L-glutamate-semialdehyde: NADP+ oxidoreductase(L-glutamyl-tRNA(Glu)-forming) (EC 1.2.1.70), encoded by Kkor_0630 or MetaCyc_GHCO_644_MONOMER. KEGG R04109.
- 5-aminolevulinate ⇌ (S)-4-amino-5-oxopentanoic acid zwitterion in the intracellular. (S)-4-Amino-5-oxopentanoate 4,5-aminomutase (EC 5.4.3.8), encoded by Kkor_0392 or MetaCyc_GHCO_394_MONOMER. KEGG R02272.
- H2O + NADP(+) + 131-hydroxy-magnesium-protoporphyrin IX 13-monomethyl ester ⇌ H(+) + dioxygen + NADPH + magnesium-protoporphyrin IX 13-monomethyl ester in the intracellular. magnesium-protoporphyrin-IX 13-monomethyl ester,NADPH:oxygen oxidoreductase (hydroxylating) (EC 1.14.13.81), no gene assigned. KEGG R06265.
- S-adenosyl-L-homocysteine + magnesium-protoporphyrin IX 13-monomethyl ester ⇌ S-adenosyl-L-methionine + Mg-protoporphyrin in the intracellular. S-adenosyl-L-methionine:magnesium-protoporphyrin-IX O-methyltransferase (EC 2.1.1.11), no gene assigned. KEGG R04237.
- 2 CO(2) + 2 5'-deoxyadenosine + protoporphyrinogen(2-) + 2 L-methionine zwitterion ⇌ 2 S-adenosyl-L-methionine + coproporphyrinogen III(4-) in the intracellular. coproporphyrinogen-III:S-adenosyl-L-methionine oxidoreductase(decarboxylating) (EC 1.3.99.22), encoded by Kkor_0212 or Kkor_0549 or Kkor_2611 or MetaCyc_GHCO_213_MONOMER or MetaCyc_GHCO_561_MONOMER. KEGG R06895.
- H(+) + 2 S-adenosyl-L-homocysteine + dihydrosirohydrochlorin ⇌ 2 S-adenosyl-L-methionine + uroporphyrinogen III(8-) in the intracellular. S-adenosyl-L-methionine:uroporphyrin-III C-methyltransferase (EC 2.1.1.107), encoded by Kkor_0166 or Kkor_0729. KEGG R03194.
- 4 H(+) + uroporphyrinogen III(8-) ⇌ 4 CO(2) + coproporphyrinogen III(4-) in the intracellular. Uroporphyrinogen-III carboxy-lyase (EC 4.1.1.37), encoded by Kkor_2237 or MetaCyc_GHCO_2286_MONOMER. KEGG R03197.
- 2 H(+) + dioxygen + coproporphyrinogen III(4-) ⇌ 2 CO(2) + 2 H2O + protoporphyrinogen(2-) in the intracellular. Coproporphyrinogen:oxygen oxidoreductase(decarboxylating) (EC 1.3.3.3), encoded by Kkor_2611 or Kkor_0212 or Kkor_0549 or MetaCyc_GHCO_2662_MONOMER. KEGG R03220.
- 4 H(+) + uroporphyrinogen I ⇌ 4 CO(2) + coproporphyrinogen I in the intracellular. Uroporphyrinogen I carboxy-lyase (EC 4.1.1.37), encoded by Kkor_2237 or MetaCyc_GHCO_2286_MONOMER. KEGG R04972.
- 3 hydrogen peroxide + Protoporphyrin ⇌ protoporphyrinogen(2-) + 3 dioxygen in the intracellular. protoporphyrinogen-IX:oxygen oxidoreductase (EC 1.3.3.4), no gene assigned. KEGG R03222.
- 2 H2O + NADP(+) + 131-oxo-magnesium-protoporphyrin IX 13-monomethyl ester ⇌ H(+) + dioxygen + NADPH + 131-hydroxy-magnesium-protoporphyrin IX 13-monomethyl ester in the intracellular. magnesium-protoporphyrin-IX 13-monomethyl ester,NADPH:oxygen oxidoreductase (hydroxylating) (EC 1.14.13.81), no gene assigned. KEGG R06266.
- 2 H2O + NADP(+) + divinyl protochlorophyllide a ⇌ H(+) + dioxygen + NADPH + 131-oxo-magnesium-protoporphyrin IX 13-monomethyl ester in the intracellular. magnesium-protoporphyrin-IX 13-monomethyl ester,NADPH:oxygen oxidoreductase (hydroxylating) (EC 1.14.13.81), no gene assigned. KEGG R06267.
- H2O + uroporphyrinogen III(8-) ⇌ preuroporphyrinogen(8-) in the intracellular. Hydroxymethylbilane hydro-lyase(cyclizing) (EC 4.2.1.75), encoded by Kkor_0167. KEGG R03165.
- H2O + 4 porphobilinogen(1-) ⇌ 4 NH4(+) + preuroporphyrinogen(8-) in the intracellular. porphobilinogen:(4-[2-carboxyethyl]-3-[carboxymethyl]pyrrol-2-yl)methyltransferase (hydrolysing) (EC 2.5.1.61, 4.2.1.24, 4.3.1.8), encoded by Kkor_0168. KEGG R00084.
- H2O + ATP + Mg(2+) + Protoporphyrin ⇌ 3 H(+) + ADP + phosphate + Mg-protoporphyrin in the intracellular. Magnesium-protoporphyrin IX chelatase (EC 6.6.1.1), encoded by MetaCyc_GHCO_72_MONOMER. KEGG R03877.
- H(+) + NADPH + monovinyl protochlorophyllide a ⇌ NADP(+) + chlorophyllide a in the intracellular. Chlorophyllide-a:NADP+ 7,8-oxidoreductase (EC 1.3.1.33), no gene assigned. KEGG R03845.
- reduced ferredoxin + 2 ATP + chlorophyllide a ⇌ oxidized ferredoxin + 2 ADP + 2 phosphate + monovinyl protochlorophyllide a in the intracellular. ATP-dependent ferredoxin:protochlorophyllide-a 7,8-oxidoreductase (EC 1.3.7.7), no gene assigned. KEGG R06282.
- H(+) + NADPH + divinyl protochlorophyllide a ⇌ NADP(+) + monovinyl protochlorophyllide a in the intracellular. chlorophyllide-a:NADP+ oxidoreductase (EC 1.3.1.33, 1.3.1.75), no gene assigned. KEGG R06896.
- 2 H(+) + heme b ⇌ Fe(2+) + Protoporphyrin in the intracellular. protoheme ferro-lyase (protoporphyrin-forming) (EC 4.99.1.1), encoded by Kkor_1040 or MetaCyc_GHCO_1061_MONOMER. KEGG R00310.
- H(+) + 2 H(+) + siroheme ⇌ Fe(2+) + sirohydrochlorin in the intracellular. S-Adenosyl-L-methionine:uroporphyrin-III C-methyltransferase (EC 4.99.1.4), encoded by Kkor_0729. KEGG R02864.
- H(+) + NADH(2-) + sirohydrochlorin ⇌ NAD(+) + dihydrosirohydrochlorin in the intracellular. S-Adenosyl-L-methionine:uroporphyrin-III C-methyltransferase (EC 1.3.1.76, 2.1.1.107), encoded by Kkor_0729. KEGG R03947.
- H(+) + 2 H2O + porphobilinogen(1-) ⇌ 2 5-aminolevulinate in the intracellular. 5-aminolevulinate hydro-lyase (adding 5-aminolevulinate and cyclizing; porphobilinogen-forming) (EC 4.2.1.24), encoded by Kkor_2610 or MetaCyc_GHCO_2661_MONOMER. KEGG R00036.
- H(+) + ATP + Cob(I)yrinate a,c diamide ⇌ adenosylcob(III)yrinate a,c-diamide + triphosphate(4-) in the intracellular. ATP:cob(I)yrinic acid-a,c-diamide Cobeta-adenosyltransferase (EC 2.5.1.17), encoded by Kkor_1603. KEGG R05220.
- H(+) + cob(I)inamide + ATP ⇌ triphosphate(4-) + adenosylcobinamide in the intracellular. ATP:cobinamide Cobeta-adenosyltransferase (EC 2.5.1.17), encoded by Kkor_1603 or MetaCyc_GHCO_1641_MONOMER. KEGG R07268.
- H(+) + ATP + cob(I)alamin ⇌ triphosphate(4-) + adenosylcobalamin in the intracellular. ATP:cob(I)alamin Co-beta-adenosyltransferase (EC 2.5.1.17), encoded by MetaCyc_GHCO_1641_MONOMER. KEGG R01492.
- 2 H2O + 2 ATP + 2 L-glutamine zwitterion + hydrogenobyrinate ⇌ 2 H(+) + 2 ADP + 2 L-glutamate + 2 phosphate + hydrogenobyrinate a,c-diamide in the intracellular. R05224 (EC 6.3.5.9), encoded by MetaCyc_GHCO_1687_MONOMER or MetaCyc_GHCO_2688_MONOMER. KEGG R05224.

Genes: Kkor_0212, Kkor_0549, Kkor_2611, MetaCyc_GHCO_213_MONOMER, MetaCyc_GHCO_561_MONOMER, MetaCyc_GHCO_2662_MONOMER, Kkor_2332, MetaCyc_GHCO_2381_MONOMER, Kkor_1040, MetaCyc_GHCO_1061_MONOMER, Kkor_2237, MetaCyc_GHCO_2286_MONOMER, Kkor_0167, Kkor_0166, Kkor_0729, Kkor_0168, Kkor_2610, MetaCyc_GHCO_2661_MONOMER, Kkor_0392, MetaCyc_GHCO_394_MONOMER, Kkor_0630, MetaCyc_GHCO_644_MONOMER, Kkor_1475, MetaCyc_GHCO_1506_MONOMER, MetaCyc_GHCO_357_MONOMER, Kkor_1603, MetaCyc_GHCO_1641_MONOMER, Kkor_2333, MetaCyc_GHCO_72_MONOMER, MetaCyc_GHCO_1687_MONOMER, MetaCyc_GHCO_2688_MONOMER